Organism: Bos taurus
Category: Metabolic
Propagated by homology from PW044031

Description
A triglyceride (TG, triacylglycerol, TAG, or triacylglyceride) is an ester derived from glycerol and three fatty acids. Triglycerides are the main constituents of body fat in humans and other animals, as well as vegetable fat. They are also present in the blood to enable the bidirectional transference of adipose fat and blood glucose from the liver, and are a major component of human skin oils. (Wikipedia) De novo biosynthesis of triglycerides is also known as the phosphatidic acid pathway, and it is mainly associated with the liver and adipose tissue. All membrane-localized enzymes are coloured dark green in the image. First, dihydroxyacetone phosphate (or glycerone phosphate) from glycolysis is used by the cytosolic enzyme glycerol-3-phosphate dehydrogenase [NAD(+)] to synthesize sn-glycerol 3-phosphate. Second, the mitochondrial outer membrane enzyme glycerol-3-phosphate acyltransferase esterifies an acyl-group to the sn-1 position of sn-glycerol 3-phosphate to form 1-acyl-sn-glycerol 3-phosphate (lysophosphatidic acid or LPA). The next three steps are localized to the endoplasmic reticulum membrane. The enzyme 1-acyl-sn-glycerol-3-phosphate acyltransferase converts LPA into phosphatidic acid (1,2-diacyl-sn-glycerol 3-phosphate) by esterifying an acyl-group to the sn-2 position of the glycerol backbone. Next, magnesium-dependent phosphatidate phosphatase catalyzes the conversion of phosphatidic acid into diacylglycerol. Last, the enzyme diacylglycerol O-acyltransferase synthesizes triacylglycerol from diacylglycerol and a fatty acyl-CoA.

Reactions among these elements
1. Dihydroxyacetone phosphate + NADH => Glycerol 3-phosphate + NAD; catalyst: Glycerol-3-phosphate dehydrogenase [NAD(+)], cytoplasmic (GPD1)
2. Isotetracosanoyl-CoA + Glycerol 3-phosphate => Coenzyme A + LysoPA(i-24:0/0:0); catalyst: Glycerol-3-phosphate acyltransferase (GNPAT)
3. LysoPA(i-24:0/0:0) + Isoheptadecanoyl-CoA => Coenzyme A + PA(i-24:0/i-17:0); catalyst: 1-Acyl-sn-glycerol-3-phosphate acyltransferase (AGPAT1)
4. PA(i-24:0/i-17:0) + Water => DG(i-24:0/i-17:0/0:0) + Phosphate; catalyst: Phosphatidate phosphatase
5. DG(i-24:0/i-17:0/0:0) + Eicosanoyl-CoA => TG(i-24:0/i-17:0/20:0) + Coenzyme A; catalyst: Diacylglycerol O-acyltransferase

Proteins
Glycerol-3-phosphate dehydrogenase [NAD(+)], cytoplasmic (GPD1, Q5EA88)

Metabolites
Coenzyme A; DG(i-24:0/i-17:0/0:0); Dihydroxyacetone phosphate; Eicosanoyl-CoA; Glycerol 3-phosphate; Hydrogen Ion; Isoheptadecanoyl-CoA; Isotetracosanoyl-CoA; LysoPA(i-24:0/0:0); NAD; NADH; PA(i-24:0/i-17:0); Phosphate; TG(i-24:0/i-17:0/20:0); Water

Pathway: De Novo Triacylglycerol Biosynthesis TG(i-24:0/i-17:0/20:0) (PW167915)